EMBL GEMs Haemophilus influenzae Rd KW20, a genome-scale metabolic model of Haemophilus influenzae Rd KW20: subsystems with one or two reactions
The model file names no subsystems; reactions are grouped by the subsystem or pathway that their identifiers have in BiGG, VMH, KEGG or MetaCyc, so a group may be only a fragment of its pathway.

1. B alanine pyruvate aminotransferase, EC 2.6.1.18
   Beta-Alanine + Pyruvate ⇌ L-Alanine + Malonate semialdehyde  (cytosol)
Subsystem: beta-Alanine metabolism

1. L-arginine transport via ABC system, EC 3.6.3.21
   ATP [cytosol] + H2O [cytosol] + L-Arginine [extracellular space] → ADP [cytosol] + L-Arginine [cytosol] + H+ [cytosol] + Phosphate [cytosol]
   Genes: NP_439333.1 and NP_439334.1 and NP_439335.1 and NP_439336.1
Subsystem: ATP-driven transport

1. Adenylate kinase
   CMP + CTP ⇌ 2 CDP  (cytosol)
   Genes: NP_438513.1
2. Adenylate kinase
   CTP + DCMP ⇌ CDP + DCDP  (cytosol)
   Genes: NP_438513.1
Subsystem: Nucleotides

1. DHORD3, EC 1.3.3.1
   (S)-Dihydroorotate + Menaquinone 6 ⇌ Orotate + Menaquinol 6  (cytosol)
Subsystem: UTP/CTP de novo Synthesis

1. Fatty acid  CoA ligase  hexadecanoate, EC 6.2.1.3
   ATP + Coenzyme A + Hexadecanoate (n-C16:0) → AMP + Palmitoyl-CoA (n-C16:0CoA) + Diphosphate  (cytosol)
   Genes: NP_438175.1
Subsystem: Fatty acid activation

1. Flavodoxin reductase (NADPH)
   2 Flavodoxin semi oxidized + Nicotinamide adenine dinucleotide phosphate - reduced → 2 Flavodoxin reduced + H+ + Nicotinamide adenine dinucleotide phosphate  (cytosol)
Subsystem: Iron uptake and metabolism

1. Flavodoxin : nadp reductase
   2 Flavodoxin reduced + H+ + Nicotinamide adenine dinucleotide - reduced + 2 Nicotinamide adenine dinucleotide phosphate ⇌ 2 Flavodoxin semi oxidized + Nicotinamide adenine dinucleotide + 2 Nicotinamide adenine dinucleotide phosphate - reduced  (cytosol)
2. Ferredoxin NADPH linked hydrogenase
   2 H2 + Nicotinamide adenine dinucleotide phosphate + Ferredoxin (oxidized form 4:2) ⇌ 3 H+ + Nicotinamide adenine dinucleotide phosphate - reduced + Ferredoxin (reduced form 4:2)  (cytosol)
Subsystem: Energy Metabolism

1. Glycerate kinase, EC 2.7.1.31
   ATP + (R)-Glycerate → 3-Phospho-D-glycerate + ADP + H+  (cytosol)
   Genes: NP_438264.1
Subsystem: Glyoxylate Metabolism

1. Glyoxalase I; Ni-dependent, EC 4.4.1.5
   (R)-S-Lactoylglutathione ⇌ Reduced glutathione + Methylglyoxal  (cytosol)
   Genes: NP_438488.1
Subsystem: Calvin cycle/Pentose phosphate pathway

1. HCO3 equilibration reaction, EC 4.2.1.1
   CO2 + H2O ⇌ H+ + Bicarbonate  (cytosol)
   Genes: NP_439452.1 (can also be spontaneous)
Subsystem: Butanoate metabolism

1. Histidinol phosphate transaminase, EC 2.6.1.9
   L-Glutamate + 3-(Imidazol-4-yl)-2-oxopropyl phosphate → 2-Oxoglutarate + H+ + L-Histidinol phosphate  (cytosol)
   Genes: NP_439324.1
2. O succinylhomoserine lyase  methanethiol, EC 4.2.99.9
   O-Succinyl-L-homoserine + Methanethiol → H+ + L-Methionine + Succinate  (cytosol)
   Genes: NP_438259.1
Subsystem: Amino acids and related molecules

1. LDH D1
   D-Lactate + Menaquinone 6 → Pyruvate + Menaquinol 6  (cytosol)
   Genes: NP_439321.1
2. NADPHQR
   H+ + Nicotinamide adenine dinucleotide phosphate - reduced + Menaquinone 6 → Nicotinamide adenine dinucleotide phosphate + Menaquinol 6  (cytosol)
   Genes: NP_438808.2
Subsystem: Respiratory chain

1. 2C-methyl-D-erythritol 2,4 cyclodiphosphate dehydratase
   2-C-methyl-D-erythritol 2,4-cyclodiphosphate + H+ → 1-hydroxy-2-methyl-2-(E)-butenyl 4-diphosphate + H2O  (cytosol)
   Genes: NP_438529.1
Subsystem: Polyprenyl Metabolism

1. Myo Inositol 1 phosphate synthase, EC 5.5.1.4
   D-Glucose 6-phosphate → 1D-myo-Inositol 1-phosphate  (cytosol)
Subsystem: Inositol phosphate metabolism

1. Methylmalonate-semialdehyde dehydrogenase (propanol), EC 1.2.1.87
   Coenzyme A + Nicotinamide adenine dinucleotide + Propanal ⇌ H+ + Nicotinamide adenine dinucleotide - reduced + Propanoyl-CoA  (cytosol)
Subsystem: 1 2 Propanediol Catabolism

1. Nucleoside-triphosphatase (ATP), EC 3.6.4.9
   ATP + H2O → ADP + H+ + Phosphate  (cytosol)
   Genes: NP_438534.1 or NP_439486.1 or NP_439856.1
2. ATP maintenance requirement, EC 3.6.1.15, 3.6.1.3, 3.6.1.5
   ATP + H2O → ADP + H+ + Phosphate  (cytosol)
   Genes: none (spontaneous)
Subsystem: Biomass and maintenance functions

1. Pyridoxal-5-phosphate synthase
   Glyceraldehyde 3-phosphate + L-Glutamine + Alpha-D-Ribose 5-phosphate → L-Glutamate + H+ + 3 H2O + Phosphate + Pyridoxal 5'-phosphate  (cytosol)
   Genes: NP_439789.1 and NP_439790.2
2. Ornithine transacetylase, EC 2.3.1.35
   N2-Acetyl-L-ornithine + L-Glutamate ⇌ N-Acetyl-L-glutamate + Ornithine  (cytosol)
   Genes: NP_438742.1
Subsystem: Amino Acid Metabolism

1. PABB, EC 2.6.1.85
   Chorismate + Ammonium → 4-amino-4-deoxychorismate + H2O  (cytosol)
   Genes: YP_008530235.1
Subsystem: Folate biosynthesis

1. Polyphosphate kinase
   ATP + Diphosphate → ADP + Inorganic triphosphate  (cytosol)
Subsystem: Respiration

1. 3-phenylpropionate transport via proton symport, reversible
   H+ [extracellular space] + Phenylpropanoate [extracellular space] ⇌ H+ [cytosol] + Phenylpropanoate [cytosol]
   Genes: NP_438475.1
Subsystem: Putative Transporters

1. Pyridoxine oxidase, EC 1.4.3.5
   O2 + Pyridoxine → Hydrogen peroxide + Pyridoxal  (cytosol)
   Genes: NP_439023.2
Subsystem: Vitamin B6 metabolism

1. D sorbitol dehydrogenase  D fructose producing, EC 1.1.1.15
   Nicotinamide adenine dinucleotide + D-Sorbitol → D-Fructose + H+ + Nicotinamide adenine dinucleotide - reduced  (cytosol)
   Genes: NP_438226.1
Subsystem: Fructose and mannose metabolism

1. D sorbitol transport in via proton symport
   H+ [extracellular space] + D-Sorbitol [extracellular space] → H+ [cytosol] + D-Sorbitol [cytosol]
Subsystem: Secondary transporters

1. Serine-pyruvate aminotransferase, EC 2.6.1.51
   Pyruvate + L-Serine ⇌ L-Alanine + Hydroxypyruvate  (cytosol)
Subsystem: Alanine, aspartate and glutamate metabolism

1. Succinyl-coA reductase (NADPH), EC 1.2.1.76
   H+ + Nicotinamide adenine dinucleotide phosphate - reduced + Succinyl-CoA ⇌ Coenzyme A + Nicotinamide adenine dinucleotide phosphate + Succinic semialdehyde  (cytosol)
Subsystem: Oxidoreduction of electron transfer metabolites

1. Succinate transport via ABC system
   ATP [cytosol] + H2O [cytosol] + Succinate [extracellular space] → ADP [cytosol] + H+ [cytosol] + Phosphate [cytosol] + Succinate [cytosol]
   Genes: NP_439188.1
Subsystem: SUCC transport

1. Succinate:fumarate antiporter
   Succinate [cytosol] + Fumarate [extracellular space] ⇌ Fumarate [cytosol] + Succinate [extracellular space]
   Genes: NP_438905.1
Subsystem: FUM transport

1. Sulfite reductase  NADPH2, EC 1.8.1.2
   4 H+ + 3 Nicotinamide adenine dinucleotide phosphate - reduced + Sulfite → 3 H2O + Hydrogen sulfide + 3 Nicotinamide adenine dinucleotide phosphate  (cytosol)
   Genes: NP_438829.1
Subsystem: Phosphate and sulfur

1. Hydrogen peroxide reductase (thioredoxin), EC 1.11.1.16
   Hydrogen peroxide + Reduced thioredoxin → 2 H2O + Oxidized thioredoxin  (cytosol)
   Genes: (NP_438257.1 and NP_438423.1) or (NP_438423.1 and NP_439317.2)
Subsystem: Cofactor and Prosthetic Group Metabolism

1. L-allo-Threonine Aldolase, EC 4.1.2.5
   L-Allo-threonine → Acetaldehyde + Glycine  (cytosol)
   Genes: NP_439050.1
2. Threonine aldolase, EC 4.1.2.5
   L-Threonine → Acetaldehyde + Glycine  (cytosol)
   Genes: NP_439050.1
Subsystem: Glycine, serine, alanine, and threonine metabolism

1. Thiaminase, EC 3.5.99.2
   H2O + Thiamin → 4-Amino-5-hydroxymethyl-2-methylpyrimidine + 4-Methyl-5-(2-hydroxyethyl)-thiazole + H+  (cytosol)
   Genes: NP_438520.1
Subsystem: Thiamine metabolism

1. Thiosulfate Reductase, EC 2.8.1.3
   2 Reduced glutathione + Thiosulfate ⇌ Oxidized glutathione + Hydrogen sulfide + Sulfite  (cytosol)
Subsystem: Sulfur metabolism

1. Urease, EC 3.5.1.5
   2 H+ + H2O + Urea → CO2 + 2 Ammonium  (cytosol)
   Genes: (NP_438697.1 and NP_438698.1 and NP_438699.1) or (NP_438693.1 and NP_438694.1 and NP_438695.2 and NP_438696.1 and NP_438697.1 and NP_438699.1)
Subsystem: UREA CYCLE